Metabolite Repair in an organism or community that the file does not name
Subsystem of SRR9205603.asm1 (Gibbons-Lab/2021_microbiome_course_data), a genome-scale metabolic model of an organism or community that the file does not name. It holds 8 reactions and 2 genes.
The model file names no subsystems; reactions are grouped by the subsystem or pathway that their identifiers have in BiGG, VMH, KEGG or MetaCyc, so a group may be only a fragment of its pathway.

- H2O + NADH => (R)-NADHX in the cytosol. NADH hydratase, encoded by k141_140_34 (can also be spontaneous).
- Adenosine 5'-(3-{5-[(2S)-5-carbamoyl-2-hydroxy-3,4-dihydropyridin-1-yl]-5-deoxy-?-D-ribofuranosyl} dihydrogen diphosphate) <=> (R)-NADHX in the cytosol. NADHX epimerase, encoded by k141_65_1.
- H2O + NADH => Adenosine 5'-(3-{5-[(2S)-5-carbamoyl-2-hydroxy-3,4-dihydropyridin-1-yl]-5-deoxy-?-D-ribofuranosyl} dihydrogen diphosphate) in the cytosol. NADH hydratase, encoded by k141_140_34 (can also be spontaneous).
- ADP + Adenosine 5'-(3-{5-[(2S)-5-carbamoyl-2-hydroxy-3,4-dihydropyridin-1-yl]-5-deoxy-?-D-ribofuranosyl} dihydrogen diphosphate) => AMP + H+ + NADH + Phosphate in the cytosol. NADHX dehydratase, encoded by k141_65_1.
- H2O + NADPH => (R)-NADPHX in the cytosol. NADPH hydratase, encoded by k141_140_34 (can also be spontaneous).
- (R)-NADPHX <=> (S)-NADPHX in the cytosol. NADPHX epimerase, encoded by k141_65_1.
- ADP + (S)-NADPHX => AMP + H+ + NADPH + Phosphate in the cytosol. NADPHX dehydratase, encoded by k141_65_1.
- H2O + NADPH => (S)-NADPHX in the cytosol. NADPH hydratase, encoded by k141_140_34 (can also be spontaneous).